One subsystem of Path2Models BMID000000142160, a genome-scale metabolic model of Clostridium difficile BI1: 1 reaction and 6 genes.
The model assigns no subsystems; reactions are grouped by the KEGG pathway of their KEGG reaction, so a group may be only a fragment of its pathway. Arrows are two-way because the pipeline did not curate directions.

1. R08034, EC 1.12.7.2, 1.12.99.6, 1.2.7.1, 1.2.7.4, 1.2.99.2, 2.1.1.245
   2,4-Diamino-6-nitrotoluene ⇌ 2,4-Diamino-6-hydroxylaminotoluene  (intracellular)
   Genes: CDBI1_00950 or CDBI1_00955 or CDBI1_03420 or CDBI1_10060 or CDBI1_10095 or CDBI1_10155
   KEGG R08034

Genes: CDBI1_00950, CDBI1_00955, CDBI1_03420, CDBI1_10060, CDBI1_10095, CDBI1_10155

Subsystem: Nitrotoluene degradation